One subsystem of Lactobacillus sp. UMNPBX14 (Tjmoutinho/Lactobacillus), a genome-scale metabolic model of Lactobacillus sp. UMNPBX14: 14 reactions and 16 genes.
The model file names no subsystems; reactions are grouped by the subsystem or pathway that their identifiers have in BiGG, VMH, KEGG or MetaCyc, so a group may be only a fragment of its pathway.

- ATP + D-Ribose <-> ADP + H+ + ribose-5-phosphate in the cytosol. ATP:D-ribose 5-phosphotransferase (EC 2.7.1.15), encoded by 2042033_._3_._peg_._1172.
- ATP + ribose-5-phosphate <-> AMP + H+ + PRPP in the cytosol. ATP:D-ribose-5-phosphate diphosphotransferase (EC 2.7.6.1), encoded by 2042033_._3_._peg_._2098 or 2042033_._3_._peg_._716.
- Ribose 1-phosphate <-> ribose-5-phosphate in the cytosol. D-Ribose 1,5-phosphomutase (EC 5.4.2.2, 5.4.2.7), encoded by 2042033_._3_._peg_._743.
- ATP + 2-keto-3-deoxygluconate <-> ADP + H+ + 2-Keto-3-deoxy-6-phosphogluconate in the cytosol. ATP:2-dehydro-3-deoxy-D-gluconate 6-phosphotransferase (EC 2.7.1.178, 2.7.1.45), encoded by 2042033_._3_._peg_._2085.
- ATP + Glycerate <-> ADP + H+ + 2-Phospho-D-glycerate in the cytosol. ATP:(R)-glycerate 2-phosphotransferase (EC 2.7.1.-, 2.7.1.165, 2.7.1.31), encoded by 2042033_._3_._peg_._921.
- deoxyribose-5-phosphate <-> Acetaldehyde + Glyceraldehyde3-phosphate in the cytosol. 2-deoxy-D-ribose-5-phosphate acetaldehyde-lyase (D-glyceraldehyde-3-phosphate-forming) (EC 4.1.2.4), encoded by 2042033_._3_._peg_._665.
- ADP + H+ + deoxyribose-5-phosphate <-> ATP + Thyminose in the cytosol. Deoxyribokinase (EC 2.7.1.15), encoded by 2042033_._3_._peg_._1172.
- ATP + GLCN <-> ADP + H+ + 6-Phospho-D-gluconate in the cytosol. ATP:D-Gluconate 6-phosphotransferase (EC 2.7.1.12), encoded by 2042033_._3_._peg_._1630 or 2042033_._3_._peg_._1630.
- NADP + 6-Phospho-D-gluconate -> NADPH + CO2 + D-Ribulose5-phosphate in the cytosol. 6-Phospho-D-gluconate:NADP+ 2-oxidoreductase (decarboxylating) (EC 1.1.1.351, 1.1.1.44), encoded by 2042033_._3_._peg_._1978 or 2042033_._3_._peg_._588.
- D-Ribulose5-phosphate <-> D-Xylulose5-phosphate in the cytosol. D-Ribulose-5-phosphate 3-epimerase (EC 5.1.3.1), encoded by 2042033_._3_._peg_._437 or 2042033_._3_._peg_._1325.
- Phosphate + D-Xylulose5-phosphate -> H2O + Glyceraldehyde3-phosphate + Acetylphosphate in the cytosol. D-Xylulose 5-phosphate D-glyceraldehyde-3-phosphate-lyase (adding phosphate; acetyl-phosphate-forming) (EC 4.1.2.22, 4.1.2.9), encoded by 2042033_._3_._peg_._369 or 2042033_._3_._peg_._882.
- D-Ribulose5-phosphate -> ribose-5-phosphate in the cytosol. D-ribose-5-phosphate aldose-ketose-isomerase (EC 5.3.1.6), no gene assigned.
- NADP + beta-D-Glucose 6-phosphate <-> NADPH + H+ + 6-phospho-D-glucono-1-5-lactone in the cytosol. beta-D-Glucose-6-phosphate:NADP+ 1-oxoreductase (EC 1.1.1.49), encoded by 2042033_._3_._peg_._1143.
- H2O + 6-phospho-D-glucono-1-5-lactone -> H+ + 6-Phospho-D-gluconate in the cytosol. 6-Phospho-D-glucono-1,5-lactone lactonohydrolase (EC 3.1.1.31), encoded by 2042033_._3_._peg_._125.

Genes: 2042033_._3_._peg_._1172, 2042033_._3_._peg_._2085, 2042033_._3_._peg_._437, 2042033_._3_._peg_._1325, 2042033_._3_._peg_._921, 2042033_._3_._peg_._125, 2042033_._3_._peg_._665, 2042033_._3_._peg_._2098, 2042033_._3_._peg_._716, 2042033_._3_._peg_._1978, 2042033_._3_._peg_._588, 2042033_._3_._peg_._369, 2042033_._3_._peg_._882, 2042033_._3_._peg_._1630, 2042033_._3_._peg_._1143, 2042033_._3_._peg_._743

Subsystem: Pentose phosphate pathway